674529.279 (emmamglass/ProbioticsAndWomensHealth): genome-scale metabolic model of Bacteroides faecis
File 674529.279.sbml in the GitHub repository emmamglass/ProbioticsAndWomensHealth.

The model has 1192 reactions, 1241 metabolites and 1161 genes. Metabolites by compartment: cytosol 1195, extracellular 46.
The model file names no subsystems; reactions are grouped by the subsystem or pathway that their identifiers have in BiGG, VMH, KEGG or MetaCyc, so a group may be only a fragment of its pathway.

Subsystems (reactions, genes):
- Reactions with no subsystem: 111, 219
- Purine metabolism: 81, 97
- Pyrimidine metabolism: 68, 62
- Exchange and demand reactions: 47, 0
- Fatty acid biosynthesis: 43, 19
- Transport: 38, 0
- Arginine and proline metabolism: 26, 28
- Glycolysis / Gluconeogenesis: 24, 47
- Cysteine and methionine metabolism: 23, 37
- Glycine, serine and threonine metabolism: 22, 27
- Ubiquinone and other terpenoid-quinone biosynthesis: 21, 28
- Galactose metabolism: 21, 69
- Amino sugar and nucleotide sugar metabolism: 21, 58
- Fructose and mannose metabolism: 21, 34
- Pentose and glucuronate interconversions: 20, 28
- Alanine, aspartate and glutamate metabolism: 20, 43
- Metabolism of xenobiotics by cytochrome P450: 20, 2
- Glycerophospholipid metabolism: 19, 18
- Porphyrin and chlorophyll metabolism: 18, 26
- Pentose phosphate pathway: 18, 26
- One carbon pool by folate: 17, 13
- Valine, leucine and isoleucine biosynthesis: 17, 13
- Phenylalanine, tyrosine and tryptophan biosynthesis: 17, 22
- Nicotinate and nicotinamide metabolism: 16, 20
- Folate biosynthesis: 16, 18
- Starch and sucrose metabolism: 16, 52
- Pantothenate and CoA biosynthesis: 15, 15
- Lysine biosynthesis: 14, 22
- Lipopolysaccharide biosynthesis: 14, 18
- Histidine metabolism: 14, 18
- Vitamin B6 metabolism: 13, 10
- Pyruvate metabolism: 13, 17
- Terpenoid backbone biosynthesis: 12, 11
- Valine, leucine and isoleucine degradation: 11, 13
- Riboflavin metabolism: 11, 17
- Citrate cycle (TCA cycle): 11, 20
- Glyoxylate and dicarboxylate metabolism: 10, 19
- Propanoate metabolism: 10, 11
- Drug metabolism - other enzymes: 10, 13
- Tryptophan metabolism: 9, 7
- Phenylalanine metabolism: 8, 18
- Thiamine metabolism: 8, 19
- Streptomycin biosynthesis: 8, 26
- Methane metabolism: 8, 12
- Peptidoglycan biosynthesis: 8, 9
- Inositol phosphate metabolism: 7, 16
- Chlorocyclohexane and chlorobenzene degradation: 7, 6
- Biotin metabolism: 7, 9
- Nitrogen metabolism: 6, 19
- Sphingolipid metabolism: 6, 53
- Selenocompound metabolism: 6, 27
- Glucosinolate biosynthesis: 6, 1
- Toluene degradation: 6, 6
- Fatty Acid Degradation: 5, 4
- Glutathione metabolism: 5, 15
- Benzoate degradation: 5, 5
- Butanoate metabolism: 5, 4
- Tyrosine metabolism: 5, 3
- Sulfur metabolism: 5, 5
- Glycerolipid metabolism: 4, 13
- Ascorbate and aldarate metabolism: 4, 7
- Taurine and hypotaurine metabolism: 4, 3
- D-Glutamine and D-glutamate metabolism: 4, 4
- Monoterpenoid biosynthesis: 4, 1
- Primary bile acid biosynthesis: 4, 1
- Drug metabolism - cytochrome P450: 4, 2
- beta-Alanine metabolism: 3, 5
- fatty acid beta-oxidation II (peroxisome): 3, 3
- Styrene degradation: 3, 4
- Steroid hormone biosynthesis: 3, 2
- Lipoic acid metabolism: 3, 3
- Phosphonate and phosphinate metabolism: 3, 3
- Fluorobenzoate degradation: 3, 5
- Nitrotoluene degradation: 3, 1
- Carbon fixation in photosynthetic organisms: 3, 4
- Retinol metabolism: 3, 2
- D-Alanine metabolism: 2, 6
- Xylene degradation: 2, 1
- Caprolactam degradation: 2, 3
- Arachidonic acid metabolism: 2, 4
- N-Glycan biosynthesis: 2, 6
- molybdenum cofactor biosynthesis: 2, 3
- Butirosin and neomycin biosynthesis: 2, 6
- Cyanoamino acid metabolism: 2, 13
- Phenylpropanoid biosynthesis: 2, 14
- Chloroalkane and chloroalkene degradation: 2, 3
- Naphthalene degradation: 2, 1
- capsaicin biosynthesis: 2, 0
- superpathway of seleno-compound metabolism: 1, 3
- lactose degradation II: 1, 31
- beta-alanine biosynthesis II: 1, 2
- C5-Branched dibasic acid metabolism: 1, 3
- Glycosphingolipid biosynthesis - ganglio series: 1, 20
- Kdo transfer to lipid IVA III (Chlamydia): 1, 2
- Rapoport-Luebering glycolytic shunt: 1, 1
- Flavone and flavonol biosynthesis: 1, 2
- Ether lipid metabolism: 1, 1
- Polyketide sugar unit biosynthesis: 1, 1
- pyruvate fermentation to acetate and lactate I: 1, 2
- superpathway of cytosolic glycolysis (plants), pyruvate dehydrogenase and TCA cycle: 1, 3
- Penicillin and cephalosporin biosynthesis: 1, 2
- Biosynthesis of 12-, 14- and 16-membered macrolides: 1, 1
- Biosynthesis of ansamycins: 1, 1
- superpathway of (Kdo)2-lipid A biosynthesis: 1, 2
- enterobacterial common antigen biosynthesis: 1, 4
- Biosynthesis of unsaturated fatty acids: 1, 4
- Aminobenzoate degradation: 1, 2
- Limonene and pinene degradation: 1, 1
- cyanate degradation: 1, 2
- Fatty acid elongation: 1, 1
- Isoflavonoid biosynthesis: 1, 2
- Biosynthesis of type II polyketide products: 1, 1
- Lysine degradation: 1, 1
- Bisphenol degradation: 1, 0
- indole-3-acetate degradation: 1, 0
- superpathway of phospholipid biosynthesis I (bacteria): 1, 0
- iron reduction and absorption: 1, 0
- L-lysine degradation VI: 1, 0
- 4-aminophenol degradation: 1, 0
- 2-amino-3-carboxymuconate semialdehyde degradation to glutaryl-CoA: 1, 0
- type IV lipoteichoic acid biosynthesis (S. pneumoniae): 1, 0
- nitrate reduction I (denitrification): 1, 0
- oleoresin monoterpene volatiles biosynthesis: 1, 0
- poly(ribitol phosphate) wall teichoic acid biosynthesis I (B. subtilis): 1, 0
- L-lysine degradation XI (mammalian): 1, 0
- orthanilate degradation: 1, 0
- rubber biosynthesis: 1, 0
- L-lysine biosynthesis I: 1, 0
- toluene degradation IV (aerobic) (via catechol): 1, 0

Biomass reaction Biomass Reaction: 0.4 Protein biosynthesis + 0.15 RNA transcription + 0.05 DNA replication + 0.05 Lipid + 0.2 Cell Wall polymer + 0.2 Cofactor Pool + 20 H2O + 20 ATP => Biomass + 20 ADP + 20 Phosphate